Pathway: Chlorocyclohexane and chlorobenzene degradation - Virgibacillus sp. SK37
KEGG pathway vir00361
Organism: Virgibacillus sp. SK37 (Prokaryotes > Bacteria > Bacilli > Virgibacillus)
Projected from a reference pathway through KEGG orthologs, so not all of it need apply to this organism.
Class: Metabolism > Xenobiotics biodegradation and metabolism

Reactions
Chloroacetic acid => Glycolate. Chloroacetic acid + H2O <=> Glycolate + Hydrochloric acid (R05287, EC 3.8.1.2). Catalysed by 2-haloacid dehalogenase: X953_16065.
4-Chlorocatechol => 5-Chloro-2-hydroxymuconic semialdehyde. 4-Chlorocatechol + Oxygen <=> 5-Chloro-2-hydroxymuconic semialdehyde (R05406, EC 1.13.11.2). Catalysed by catechol 2,3-dioxygenase: X953_15780.
